Cardiolipin Biosynthesis CL(a-13:0/i-12:0/18:2(9Z,11Z)/i-21:0)[rac] (SMP0430261)

Organism: Mus musculus
Category: Metabolite Pathway / Metabolic

Summary
Cardiolipin (CL) is an important component of the inner mitochondrial membrane where it constitutes about 20% of the total lipid composition. It is essential for the optimal function of numerous enzymes that are involved in mitochondrial energy metabolism (Wikipedia). Cardiolipin biosynthesis occurs mainly in the mitochondria, but there also exists an alternative synthesis route for CDP-diacylglycerol that takes place in the endoplasmic reticulum. This second route may supplement this pathway. All membrane-localized enzymes are coloured dark green in the image. First, dihydroxyacetone phosphate (or glycerone phosphate) from glycolysis is used by the cytosolic enzyme glycerol-3-phosphate dehydrogenase [NAD(+)] to synthesize sn-glycerol 3-phosphate. Second, the mitochondrial outer membrane enzyme glycerol-3-phosphate acyltransferase esterifies an acyl-group to the sn-1 position of sn-glycerol 3-phosphate to form 1-acyl-sn-glycerol 3-phosphate (lysophosphatidic acid or LPA). Third, the enzyme 1-acyl-sn-glycerol-3-phosphate acyltransferase converts LPA into phosphatidic acid (PA or 1,2-diacyl-sn-glycerol 3-phosphate) by esterifying an acyl-group to the sn-2 position of the glycerol backbone. PA is then transferred to the inner mitochondrial membrane to continue cardiolipin synthesis. Fourth, magnesium-dependent phosphatidate cytidylyltransferase catalyzes the conversion of PA into CDP-diacylglycerol. Fifth, CDP-diacylglycerol--glycerol-3-phosphate 3-phosphatidyltransferase synthesizes phosphatidylglycerophosphate (PGP). Sixth, phosphatidylglycerophosphatase and protein-tyrosine phosphatase dephosphorylates PGP to form phosphatidylglycerol (PG). Last, cardiolipin synthase catalyzes the synthesis of cardiolipin by transferring a phosphatidyl group from a second CDP-diacylglycerol to PG. It requires a divalent metal cation cofactor.

References
PMID 3027100, PMID 3755721, PMID 3015943, PMID 1721057, PMID 16682971, PMID 16141072